Pathway: Fluorobenzoate degradation - Limnohabitans sp. MORI2
KEGG pathway limm00364
Organism: Limnohabitans sp. MORI2 (Prokaryotes > Bacteria > Betaproteobacteria > Limnohabitans)
Genes are placed on KEGG's reference pathway by orthology. The organism may not use every step.
Only part of this genome's gene assignments is listed here.
Class: Metabolism > Xenobiotics biodegradation and metabolism

[Reactions]
5-Fluoromuconolactone => 2-Maleylacetate. 5-Fluoromuconolactone + H2O <=> 2-Maleylacetate + Hydrofluoric acid (R08120, EC 3.1.1.45). Catalysed by carboxymethylenebutenolidase: LMORI2_06120.
4-Fluoromuconolactone => 2-Maleylacetate. 4-Fluoromuconolactone + H2O <=> 2-Maleylacetate + Hydrofluoric acid (R08121, EC 3.1.1.45). Catalysed by carboxymethylenebutenolidase: LMORI2_06120.
